Peptidoglycan biosynthesis - Corynebacterium diphtheriae HC01
KEGG pathway cdt00550
Organism: Corynebacterium diphtheriae HC01 (Prokaryotes > Bacteria > Actinomycetota > Corynebacterium)
Genes are placed on KEGG's reference pathway by orthology. The organism may not use every step.
Class: Metabolism > Glycan biosynthesis and metabolism

Peptidoglycan is a macromolecule made of long aminosugar strands cross-linked by short peptides. It forms the cell wall in bacteria surrounding the cytoplasmic membrane. The glycan strands are typically comprised of repeating N-acetylglucosamine (GlcNAc) and N-acetylmuramic acid (MurNAc) disaccharides. Each MurNAc is linked to a peptide of three to five amino acid residues. Disaccharide subunits are first assembled on the cytoplasmic side of the bacterial membrane on a polyisoprenoid anchor (lipid I and II). Polymerization of disaccharide subunits by transglycosylases and cross-linking of glycan strands by transpeptidases occur on the other side of the membrane. Bacterial cell wall biosynthesis inhibitors form a major class of antibiotics.

[Reactions]
* UDP-N-acetyl-alpha-D-glucosamine => UDP-N-acetyl-3-(1-carboxyvinyl)-D-glucosamine. Phosphoenolpyruvate + UDP-N-acetyl-alpha-D-glucosamine <=> UDP-N-acetyl-3-(1-carboxyvinyl)-D-glucosamine + Orthophosphate (R00660, EC 2.5.1.7). Catalysed by UDP-N-acetylglucosamine 1-carboxyvinyltransferase: murA (CDHC01_1797).
* UDP-N-acetyl-3-(1-carboxyvinyl)-D-glucosamine => UDP-N-acetylmuramate. UDP-N-acetylmuramate + NAD+ <=> UDP-N-acetyl-3-(1-carboxyvinyl)-D-glucosamine + NADH + H+ (R03191, EC 1.3.1.98). Catalysed by UDP-N-acetylmuramate dehydrogenase: murB (CDHC01_0324).
* UDP-N-acetylmuramate => UDP-N-acetylmuramoyl-L-alanine. ATP + UDP-N-acetylmuramate + L-Alanine <=> ADP + Orthophosphate + UDP-N-acetylmuramoyl-L-alanine (R03193, EC 6.3.2.8). Catalysed by UDP-N-acetylmuramate--alanine ligase: murC (CDHC01_1534).
* UDP-N-acetylmuramoyl-L-alanine => UDP-N-acetylmuramoyl-L-alanyl-D-glutamate. ATP + UDP-N-acetylmuramoyl-L-alanine + D-Glutamate <=> ADP + Orthophosphate + UDP-N-acetylmuramoyl-L-alanyl-D-glutamate (R02783, EC 6.3.2.9). Catalysed by UDP-N-acetylmuramoylalanine--D-glutamate ligase: murD (CDHC01_1537).
* UDP-N-acetylmuramoyl-L-alanyl-gamma-D-glutamyl-L-lysine + D-Alanyl-D-alanine => UDPMurNAc(oyl-L-Ala-D-gamma-Glu-L-Lys-D-Ala-D-Ala). ATP + UDP-N-acetylmuramoyl-L-alanyl-gamma-D-glutamyl-L-lysine + D-Alanyl-D-alanine <=> ADP + Orthophosphate + UDPMurNAc(oyl-L-Ala-D-gamma-Glu-L-Lys-D-Ala-D-Ala) (R04573, EC 6.3.2.10). Catalysed by UDP-N-acetylmuramoyl-tripeptide--D-alanyl-D-alanine ligase: murF (CDHC01_1539).
* UDPMurNAc(oyl-L-Ala-D-gamma-Glu-L-Lys-D-Ala-D-Ala) + di-trans,poly-cis-Undecaprenyl phosphate => MurAc(oyl-L-Ala-D-gamma-Glu-L-Lys-D-Ala-D-Ala)-diphospho-undecaprenol. UDPMurNAc(oyl-L-Ala-D-gamma-Glu-L-Lys-D-Ala-D-Ala) + di-trans,poly-cis-Undecaprenyl phosphate <=> UMP + MurAc(oyl-L-Ala-D-gamma-Glu-L-Lys-D-Ala-D-Ala)-diphospho-undecaprenol (R05629, EC 2.7.8.13). Catalysed by phospho-N-acetylmuramoyl-pentapeptide-transferase: mraY (CDHC01_1538).
* MurAc(oyl-L-Ala-D-gamma-Glu-L-Lys-D-Ala-D-Ala)-diphospho-undecaprenol => Undecaprenyl-diphospho-N-acetylmuramoyl-(N-acetylglucosamine)-L-alanyl-gamma-D-glutamyl-L-lysyl-D-alanyl-D-alanine. MurAc(oyl-L-Ala-D-gamma-Glu-L-Lys-D-Ala-D-Ala)-diphospho-undecaprenol + UDP-N-acetyl-alpha-D-glucosamine <=> Undecaprenyl-diphospho-N-acetylmuramoyl-(N-acetylglucosamine)-L-alanyl-gamma-D-glutamyl-L-lysyl-D-alanyl-D-alanine + UDP (R05662, EC 2.4.1.227). Catalysed by UDP-N-acetylglucosamine--N-acetylmuramyl-(pentapeptide) pyrophosphoryl-undecaprenol N-acetylglucosamine transferase: murG (CDHC01_1535).
* Undecaprenyl-diphospho-N-acetylmuramoyl-(N-acetylglucosamine)-L-alanyl-gamma-D-glutamyl-L-lysyl-D-alanyl-D-alanine => Undecaprenyl-diphospho-N-acetylmuramoyl-(N-acetylglucosamine)-L-alanyl-D-isoglutaminyl-L-lysyl-D-alanyl-D-alanine. ATP + Undecaprenyl-diphospho-N-acetylmuramoyl-(N-acetylglucosamine)-L-alanyl-gamma-D-glutamyl-L-lysyl-D-alanyl-D-alanine + Ammonia <=> ADP + Orthophosphate + Undecaprenyl-diphospho-N-acetylmuramoyl-(N-acetylglucosamine)-L-alanyl-D-isoglutaminyl-L-lysyl-D-alanyl-D-alanine (R05030, EC 6.3.5.13). Catalysed by lipid II isoglutaminyl synthase (glutamine-hydrolysing): CDHC01_0217; lipid II isoglutaminyl synthase (glutamine-hydrolysing): CDHC01_0218.
* UDP-N-acetylmuramoyl-L-alanyl-D-glutamate => UDP-N-acetylmuramoyl-L-alanyl-gamma-D-glutamyl-meso-2,6-diaminopimelate. ATP + UDP-N-acetylmuramoyl-L-alanyl-D-glutamate + meso-2,6-Diaminoheptanedioate <=> ADP + Orthophosphate + UDP-N-acetylmuramoyl-L-alanyl-gamma-D-glutamyl-meso-2,6-diaminopimelate (R02788, EC 6.3.2.13). Catalysed by UDP-N-acetylmuramoyl-L-alanyl-D-glutamate--2,6-diaminopimelate ligase: murE (CDHC01_1540).
* UDP-N-acetylmuramoyl-L-alanyl-gamma-D-glutamyl-meso-2,6-diaminopimelate + D-Alanyl-D-alanine => UDP-N-acetylmuramoyl-L-alanyl-D-glutamyl-6-carboxy-L-lysyl-D-alanyl-D-alanine. ATP + UDP-N-acetylmuramoyl-L-alanyl-gamma-D-glutamyl-meso-2,6-diaminopimelate + D-Alanyl-D-alanine <=> ADP + Orthophosphate + UDP-N-acetylmuramoyl-L-alanyl-D-glutamyl-6-carboxy-L-lysyl-D-alanyl-D-alanine (R04617, EC 6.3.2.10). Catalysed by UDP-N-acetylmuramoyl-tripeptide--D-alanyl-D-alanine ligase: murF.
* UDP-N-acetylmuramoyl-L-alanyl-D-glutamyl-6-carboxy-L-lysyl-D-alanyl-D-alanine + di-trans,poly-cis-Undecaprenyl phosphate => Undecaprenyl-diphospho-N-acetylmuramoyl-L-alanyl-D-glutamyl-meso-2,6-diaminopimeloyl-D-alanyl-D-alanine. UDP-N-acetylmuramoyl-L-alanyl-D-glutamyl-6-carboxy-L-lysyl-D-alanyl-D-alanine + di-trans,poly-cis-Undecaprenyl phosphate <=> UMP + Undecaprenyl-diphospho-N-acetylmuramoyl-L-alanyl-D-glutamyl-meso-2,6-diaminopimeloyl-D-alanyl-D-alanine (R05630, EC 2.7.8.13). Catalysed by phospho-N-acetylmuramoyl-pentapeptide-transferase: mraY.
* Undecaprenyl-diphospho-N-acetylmuramoyl-L-alanyl-D-glutamyl-meso-2,6-diaminopimeloyl-D-alanyl-D-alanine => Undecaprenyl-diphospho-N-acetylmuramoyl-(N-acetylglucosamine)-L-alanyl-D-glutamyl-meso-2,6-diaminopimeloyl-D-alanyl-D-alanine. Undecaprenyl-diphospho-N-acetylmuramoyl-L-alanyl-D-glutamyl-meso-2,6-diaminopimeloyl-D-alanyl-D-alanine + UDP-N-acetyl-alpha-D-glucosamine <=> Undecaprenyl-diphospho-N-acetylmuramoyl-(N-acetylglucosamine)-L-alanyl-D-glutamyl-meso-2,6-diaminopimeloyl-D-alanyl-D-alanine + UDP (R05032, EC 2.4.1.227). Catalysed by UDP-N-acetylglucosamine--N-acetylmuramyl-(pentapeptide) pyrophosphoryl-undecaprenol N-acetylglucosamine transferase: murG.
* UDP-N-acetyl-3-(1-carboxyvinyl)-D-glucosamine => UDP-N-acetylmuramate. UDP-N-acetylmuramate + NADP+ <=> UDP-N-acetyl-3-(1-carboxyvinyl)-D-glucosamine + NADPH + H+ (R03192, EC 1.3.1.98). Catalysed by UDP-N-acetylmuramate dehydrogenase: murB.
* D-Alanine <=> D-Alanyl-D-alanine. ATP + 2 D-Alanine <=> ADP + Orthophosphate + D-Alanyl-D-alanine (R01150, EC 6.3.2.4). Catalysed by D-alanine-D-alanine ligase: ddl (CDHC01_1042).
* trans,trans-Farnesyl diphosphate => di-trans,poly-cis-Undecaprenyl diphosphate. trans,trans-Farnesyl diphosphate + 8 Isopentenyl diphosphate <=> di-trans,poly-cis-Undecaprenyl diphosphate + 8 Diphosphate (R06447, EC 2.5.1.31). Catalysed by undecaprenyl diphosphate synthase: CDHC01_1647.
* di-trans,poly-cis-Undecaprenyl diphosphate => di-trans,poly-cis-Undecaprenyl phosphate. di-trans,poly-cis-Undecaprenyl diphosphate + H2O <=> di-trans,poly-cis-Undecaprenyl phosphate + Orthophosphate (R05627, EC 3.6.1.27). Catalysed by undecaprenyl-diphosphatase: CDHC01_1191.

[Other genes on the map]
* ftsW1 (CDHC01_0045): cell division protein [K03588; EC 2.4.99.28]
* ftsW2 (CDHC01_1536): cell division protein [K03588; EC 2.4.99.28]
* pbp2C (CDHC01_1541): putative penicillin-binding protein 2 [K03587; EC 3.4.16.4]
* pbp2A (CDHC01_0044): putative secreted penicillin-binding protein 2 [K05364]
* dac (CDHC01_0576): D-alanyl-D-alanine carboxypeptidase [K07258; EC 3.4.16.4]
* CDHC01_1902: putative D-Ala D-Ala carboxypeptidase [K07259; EC 3.4.16.4, 3.4.21.-]

[Compounds on the reference map, across all species]
UDP-N-acetyl-alpha-D-glucosamine; D-Alanine; trans,trans-Farnesyl diphosphate; UDP-N-acetylmuramoyl-L-alanyl-D-glutamate; D-Alanyl-D-alanine; UDP-N-acetylmuramate; UDP-N-acetylmuramoyl-L-alanine; di-trans,poly-cis-Undecaprenyl diphosphate; UDP-N-acetyl-3-(1-carboxyvinyl)-D-glucosamine; UDPMurNAc(oyl-L-Ala-D-gamma-Glu-L-Lys-D-Ala-D-Ala); MurAc(oyl-L-Ala-D-gamma-Glu-L-Lys-D-Ala-D-Ala)-diphospho-undecaprenol; UDP-N-acetylmuramoyl-L-alanyl-gamma-D-glutamyl-meso-2,6-diaminopimelate; UDP-N-acetylmuramoyl-L-alanyl-D-glutamyl-6-carboxy-L-lysyl-D-alanyl-D-alanine; UDP-N-acetylmuramoyl-L-alanyl-gamma-D-glutamyl-L-lysine; Undecaprenyl-diphospho-N-acetylmuramoyl-(N-acetylglucosamine)-L-alanyl-gamma-D-glutamyl-L-lysyl-D-alanyl-D-alanine; Undecaprenyl-diphospho-N-acetylmuramoyl-(N-acetylglucosamine)-L-alanyl-D-isoglutaminyl-L-lysyl-D-alanyl-D-alanine; Undecaprenyl-diphospho-N-acetylmuramoyl-(N-acetylglucosamine)-L-alanyl-D-isoglutaminyl-L-lysyl-(glycyl)5-D-alanyl-D-alanine; Crosslinked peptidoglycan; Undecaprenyl-diphospho-N-acetylmuramoyl-L-alanyl-D-glutamyl-meso-2,6-diaminopimeloyl-D-alanyl-D-alanine; Undecaprenyl-diphospho-N-acetylmuramoyl-(N-acetylglucosamine)-L-alanyl-D-glutamyl-meso-2,6-diaminopimeloyl-D-alanyl-D-alanine; Undecaprenyl-diphospho-N-acetylmuramoyl-(N-acetylglucosamine)-L-alanyl-D-isoglutaminyl-L-lysyl-(glycyl)-D-alanyl-D-alanine; Undecaprenyl-diphospho-N-acetylmuramoyl-(N-acetylglucosamine)-L-alanyl-D-isoglutaminyl-L-lysyl-(glycyl)3-D-alanyl-D-alanine; Undecaprenyl-diphospho-N-acetylmuramoyl-(N-acetylglucosamine)-L-alanyl-gamma-D-glutamyl-L-lysyl-(L-alanyl-L-alanyl)-D-alanyl-D-alanine; Undecaprenyl-diphospho-N-acetylmuramoyl-(N-acetylglucosamine)-L-alanyl-gamma-D-glutamyl-L-lysyl-(L-alanyl)-D-alanyl-D-alanine; di-trans,poly-cis-Undecaprenyl phosphate; di-trans,poly-cis-Undecaprenol; UDP-N-acetyl-alpha-D-muramoyl-L-alanyl-L-glutamate

[Related pathways]
* D-Amino acid metabolism; Amino sugar and nucleotide sugar metabolism; Terpenoid backbone biosynthesis
